Reactions with no subsystem in an organism or community that the file does not name
Subsystem of YH_bin_32_pep (JianfengLiu1/Biohydrogen_GEMs_iMeta), a genome-scale metabolic model of an organism or community that the file does not name. It holds 128 reactions and 6 genes.

1. Anthranilate synthase (NH3) (ANSN)
   Chorismate + Ammonia => Anthranilate + H2O + Pyruvate  (cytosol)
   Genes: YH_bin_32_GM001612

2. Fumarate reductase NADH (FRDx)
   Fumarate + H+ + NADH => NAD+ + Succinate  (cytosol)
   Genes: YH_bin_32_GM000260

3. Hydroxymethylbilane synthase (HMBS_1)
   H2O + 4 Porphobilinogen => 4 H+ + Hydroxymethylbilane + 4 Ammonia  (cytosol)
   Genes: YH_bin_32_GM002400

4. Ferredoxin-Nitrite Reductase (NOR_syn_1)
   6 Reduced ferredoxin + 7 H+ + Nitrite => 6 Oxidized ferredoxin + 2 H2O + Ammonia  (cytosol)

5. NADH oxidase (NOX), EC 1.6.3.1, 1.6.3.3
   H+ + NADH + O2 => Hydrogen peroxide + NAD+  (cytosol)
   Genes: YH_bin_32_GM002090
   Rhea 11264, 11265; KEGG R07171; MetaNetX MNXR102010

6. Phosphoserine aminotransferase (PSTA)
   3-Phosphohydroxypyruvate + L-Glutamate <=> 2-Oxoglutarate + O-Phospho-L-serine  (cytosol)
   Genes: YH_bin_32_GM001103

7. O-phospho-L-serine phosphohydrolase (PSP_1)
   H2O + O-Phospho-L-serine => Phosphate + L-Serine  (cytosol)

8. Tryptophan synthase (TRPS2_1)
   Indole + L-Serine <=> H2O + L-Tryptophan  (cytosol)
   Genes: YH_bin_32_GM000709

9. Biomass reaction (Growth)
   0.000223 10-Formyltetrahydrofolate + 0.513689 L-Alanine + 0.000223 S-Adenosyl-L-methionine + 0.295792 L-Arginine + 0.241055 L-Asparagine + 0.241055 L-Aspartate + 54.1248 ATP + 0.005205 Calcium + 0.005205 Chloride + 0.000576 CoA + 0.0001 Co2+ + 0.133508 CTP + 0.000709 Copper + 0.09158 L-Cysteine + 0.026166 DATP + 0.027017 DCTP + 0.027017 DGTP + 0.026166 DTTP + 0.000223 FAD + 0.006715 Fe2+ + 0.007808 Iron (Fe3+) + 0.26316 L-Glutamine + 0.26316 L-Glutamate + 0.612638 Glycine + 0.215096 GTP + 48.6015 H2O + 0.094738 L-Histidine + 0.290529 L-Isoleucine + 0.195193 Potassium + 0.450531 L-Leucine + 0.343161 L-Lysine + 0.153686 L-Methionine + 0.008675 Magnesium + 0.000223 5,10-Methylenetetrahydrofolate + 0.000691 Manganese + 0.0001 Menaquinol 8 + 0.001831 NAD+ + 0.000447 NADP+ + 0.185265 L-Phenylalanine + 0.221055 L-Proline + 0.000223 Pyridoxal 5'-phosphate + 0.000223 Riboflavin C17H20N4O6 + 0.215792 L-Serine + 0.004338 Sulfate + 0.000223 5,6,7,8-Tetrahydrofolate + 0.000223 Thiamine diphosphate + 0.253687 L-Threonine + 0.056843 L-Tryptophan + 0.137896 L-Tyrosine + 0.1 Undecaprenyl-diphospho-N-acetylmuramoyl-(N-acetylglucosamine)-L-ala-D-glu-meso-2,6-diaminopimeloyl-D-ala-D-ala + 0.144104 UTP + 0.423162 L-Valine + 0.000341 Zinc => 53.95 ADP + 53.95 H+ + 53.9457 Phosphate + 0.773903 Diphosphate  (cytosol)

10. Tryptophan synthase (TRPS3_1)
   C'-(3-Indolyl)-glycerol 3-phosphate => Glyceraldehyde 3-phosphate + Indole  (cytosol)
   Genes: YH_bin_32_GM000709

11. EX_2ameph_e
   2-Aminoethylphosphonate <=>  (extracellular space)

12. 4-Aminobutanoate exchange (EX_4abut_e)
   4-Aminobutanoate <=>  (extracellular space)

13. Exchange of 4-ammoniobutanal (EX_4abutn_e)
   4-Aminobutanal <=>  (extracellular space)

14. EX_5mdru1p_e
   5-Methylthio-5-deoxy-D-ribulose 1-phosphate <=>  (extracellular space)

15. L-alanine-D-glutamate-meso-2,6-diaminoheptanedioate exchange (EX_LalaDgluMdap_e)
   L-alanine-D-glutamate-meso-2,6-diaminoheptanedioate <=>  (extracellular space)

16. L Arabinitol exchange (EX_abt__L_e)
   L Arabinitol <=>  (extracellular space)

17. Acetaldehyde exchange (EX_acald_e)
   Acetaldehyde <=>  (extracellular space)

18. Exchange of N-Acetyl-L-Glutamate (EX_acglu_e)
   N-Acetyl-L-glutamate <=>  (extracellular space)

19. EX actn R LPAREN e RPAREN (EX_actn__R_e)
   R Acetoin <=>  (extracellular space)

20. Beta-Alanine exchange (EX_ala_B_e)
   Beta-Alanine <=>  (extracellular space)

21. Ala L asp L exchange (EX_ala_L_asp__L_e)
   Ala L asp L <=>  (extracellular space)

22. Ala L glu L exchange (EX_ala_L_glu__L_e)
   Ala L glu L <=>  (extracellular space)

23. EX_ala_L_thr__L_e
   Ala-L-Thr-L <=>  (extracellular space)

24. L-Alanine exchange (EX_ala__L_e)
   L-Alanine <=>  (extracellular space)

25. Ala-gln exchange (EX_ala_gln_e)
   Ala-Gln <=>  (extracellular space)

26. Ala-His exchange (EX_ala_his_e)
   Ala-His <=>  (extracellular space)

27. Ala-leu exchange (EX_ala_leu_e)
   Ala-Leu <=>  (extracellular space)

28. L-alanylglycine exchange (EX_alagly_e)
   L-alanylglycine <=>  (extracellular space)

29. N-Acetyl-D-glucosamine(anhydrous)N-Acetylmuramic acid exchange (EX_anhgm_e)
   N-Acetyl-D-glucosamine(anhydrous)N-Acetylmuramic acid <=>  (extracellular space)

30. L-Arginine exchange (EX_arg__L_e)
   L-Arginine <=>  (extracellular space)

31. L-Asparagine exchange (EX_asn__L_e)
   L-Asparagine <=>  (extracellular space)

32. Arsenite exchange (EX_aso3_e)
   Arsenite <=>  (extracellular space)

33. Arsenate exchange (EX_aso4_e)
   Arsenate <=>  (extracellular space)

34. L-Aspartate exchange (EX_asp__L_e)
   L-Aspartate <=>  (extracellular space)

35. Biotin exchange (EX_btn_e)
   Biotin <=>  (extracellular space)

36. Benzoate exchange (EX_bz_e)
   Benzoate <=>  (extracellular space)

37. Calcium exchange (EX_ca2_e), EC 3.6.3.8
   Calcium <=>  (extracellular space)

38. Cys-Gly exchange (EX_cgly_e)
   Cys Gly <=>  (extracellular space)

39. Citrate exchange (EX_cit_e)
   Citrate <=>  (extracellular space)

40. Chloride exchange (EX_cl_e)
   Chloride <=>  (extracellular space)

41. CO2 exchange (EX_co2_e)
   CO2 <=>  (extracellular space)

42. Co2+ exchange (EX_cobalt2_e)
   Co2+ <=>  (extracellular space)

43. Cu2+ exchange (EX_cu2_e)
   Copper <=>  (extracellular space)

44. L-Cysteine exchange (EX_cys__L_e)
   L-Cysteine <=>  (extracellular space)

45. Dodecanoate (n-C12:0) exchange (EX_ddca_e)
   Dodecanoate (n-C12:0) <=>  (extracellular space)

46. Fe2+ exchange (EX_fe2_e)
   Fe2+ <=>  (extracellular space)

47. Fe3+ exchange (EX_fe3_e)
   Iron (Fe3+) <=>  (extracellular space)

48. Fe(III)dicitrate exchange (EX_fe3dcit_e)
   Fe(III)dicitrate <=>  (extracellular space)

49. Ferrypyoverdine  P putida KT2440 specific  exchange (EX_fe3pyovd_kt_e)
   Ferrypyoverdine P putida KT2440 specific <=>  (extracellular space)

50. Formate exchange (EX_for_e)
   Formate <=>  (extracellular space)

51. Glycerophosphoglycerol exchange (EX_g3pg_e)
   Glycerophosphoglycerol <=>  (extracellular space)

52. 4-Hydroxy-benzyl alcohol exchange (EX_g6p_B_e)
   Beta D glucose 6 phosphate <=>  (extracellular space)

53. L-Glutamine exchange (EX_gln__L_e)
   L-Glutamine <=>  (extracellular space)

54. L-Glutamate exchange (EX_glu__L_e)
   L-Glutamate <=>  (extracellular space)

55. Gly asn L exchange (EX_gly_asn__L_e)
   Gly asn L <=>  (extracellular space)

56. Gly asp L exchange (EX_gly_asp__L_e)
   Gly asp L <=>  (extracellular space)

57. Gly-cys exchange (EX_gly_cys_e)
   Gly-Cys <=>  (extracellular space)

58. Glycine exchange (EX_gly_e)
   Glycine <=>  (extracellular space)

59. EX_gly_gln_e
   Gly-Gln <=>  (extracellular space)

60. Gly glu L exchange (EX_gly_glu__L_e)
   Gly glu L <=>  (extracellular space)

61. EX_gly_leu_e
   Gly-Leu <=>  (extracellular space)

62. Gly-met exchange (EX_gly_met_e)
   Gly-Met <=>  (extracellular space)

63. Gly-Phe exchange (EX_gly_phe_e)
   Gly-Phe <=>  (extracellular space)

64. Gly pro L exchange (EX_gly_pro__L_e)
   Gly pro L C7H12N2O3 <=>  (extracellular space)

65. Gly-tyr exchange (EX_gly_tyr_e)
   Gly-Tyr <=>  (extracellular space)

66. Glycine betaine exchange (EX_glyb_e)
   Glycine betaine <=>  (extracellular space)

67. EX_glyglygln_e
   Glycine-glycine-glutamine tripeptide <=>  (extracellular space)

68. Guanine exchange (EX_gua_e)
   Guanine <=>  (extracellular space)

69. H2 exchange (EX_h2_e)
   Hydrogen <=>  (extracellular space)

70. H2O exchange (EX_h2o_e)
   H2O <=>  (extracellular space)

71. Hydrogen sulfide exchange (EX_h2s_e)
   Hydrogen sulfide <=>  (extracellular space)

72. H+ exchange (EX_h_e)
   H+ <=>  (extracellular space)

73. EX_ham_e
   Hydroxylamine <=>  (extracellular space)

74. EX hco3 LPAREN e RPAREN (EX_hco3_e)
   Bicarbonate <=>  (extracellular space)

75. L-Histidine exchange (EX_his__L_e)
   L-Histidine <=>  (extracellular space)

76. L-Isoleucine exchange (EX_ile__L_e)
   L-Isoleucine <=>  (extracellular space)

77. Myo-Inositol exchange (EX_inost_e)
   Myo-Inositol <=>  (extracellular space)

78. EX_istfrnA_e
   Iron bound extracellular staphyloferrin A <=>  (extracellular space)

79. EX_istfrnB_e
   Iron bound extracellular staphyloferrin B <=>  (extracellular space)

80. K+ exchange (EX_k_e)
   Potassium <=>  (extracellular space)

81. L-Leucine exchange (EX_leu__L_e)
   L-Leucine <=>  (extracellular space)

82. Lipoate exchange (EX_lipoate_e)
   Lipoate <=>  (extracellular space)

83. L-Lysine exchange (EX_lys__L_e)
   L-Lysine <=>  (extracellular space)

84. EX_lysglugly_e
   Lysine-glutamine-glycine tripeptide <=>  (extracellular space)

85. Methanol exchange (EX_meoh_e)
   Methanol <=>  (extracellular space)

86. Met L ala L exchange (EX_met_L_ala__L_e)
   Met L ala L C8H16N2O3S <=>  (extracellular space)

87. D-Methionine exchange (EX_met__D_e)
   D-Methionine <=>  (extracellular space)

88. L-Methionine exchange (EX_met__L_e)
   L-Methionine <=>  (extracellular space)

89. L Methionine S oxide exchange (EX_metox_e)
   L Methionine S oxide <=>  (extracellular space)

90. Mg exchange (EX_mg2_e)
   Magnesium <=>  (extracellular space)

91. Myo-Inositol hexakisphosphate exchange (EX_minohp_e)
   Myo-Inositol hexakisphosphate <=>  (extracellular space)

92. Mn2+ exchange (EX_mn2_e)
   Manganese <=>  (extracellular space)

93. Molybdate exchange (EX_mobd_e)
   Molybdate <=>  (extracellular space)

94. Methanesulfonate exchange (EX_mso3_e)
   Methanesulfonate <=>  (extracellular space)

95. N2 exchange (EX_n2_e)
   Nitrogen <=>  (extracellular space)

96. Ammonia exchange (EX_nh4_e)
   Ammonium <=>  (extracellular space)

97. Nitrite exchange (EX_no2_e)
   Nitrite <=>  (extracellular space)

98. Nitrate exchange (EX_no3_e)
   Nitrate <=>  (extracellular space)

99. Nitric oxide exchange (EX_no_e)
   Nitric oxide <=>  (extracellular space)

100. O2 exchange (EX_o2_e)
   O2 <=>  (extracellular space)

101. L-Phenylalanine exchange (EX_phe__L_e)
   L-Phenylalanine <=>  (extracellular space)

102. Phosphate exchange (EX_pi_e)
   Phosphate <=>  (extracellular space)

103. Propanoyl phosphate exchange (EX_ppap_e)
   Propanoyl phosphate <=>  (extracellular space)

104. L-Proline exchange (EX_pro__L_e)
   L-Proline <=>  (extracellular space)

105. EX_prohisglu_e
   Proline-histidine-glutamine tripeptide <=>  (extracellular space)

106. Putrescine exchange (EX_ptrc_e)
   Putrescine <=>  (extracellular space)

107. Pyoverdine  P putida specific  exchange (EX_pyovd_kt_e)
   Pyoverdine P putida specific <=>  (extracellular space)

108. EX s LPAREN e RPAREN (EX_s_e)
   Sulfur <=>  (extracellular space)

109. L-Serine exchange (EX_ser__L_e)
   L-Serine <=>  (extracellular space)

110. EX_serglugly_e
   Serine-glutamine-glycine tripeptide <=>  (extracellular space)

111. Sulfite exchange (EX_so3_e)
   Sulfite <=>  (extracellular space)

112. Sulfate exchange (EX_so4_e)
   Sulfate <=>  (extracellular space)

113. Spermidine exchange (EX_spmd_e)
   Spermidine <=>  (extracellular space)

114. EX_stfrnA_e
   Staphyloferrin A <=>  (extracellular space)

115. EX_stfrnB_e
   Staphyloferrin B <=>  (extracellular space)

116. Taurine exchange (EX_taur_e)
   Taurine <=>  (extracellular space)

117. EX_tgt_e
   Tagatose <=>  (extracellular space)

118. Thiamin exchange (EX_thm_e)
   Thiamin <=>  (extracellular space)

119. L-Threonine exchange (EX_thr__L_e)
   L-Threonine <=>  (extracellular space)

120. Thymine exchange (EX_thym_e)
   Thymine <=>  (extracellular space)

121. EX_tmam_e
   Trimethylamine <=>  (extracellular space)

122. L-Tryptophan exchange (EX_trp__L_e)
   L-Tryptophan <=>  (extracellular space)

123. Thiosulfate exchange (EX_tsul_e)
   Thiosulfate <=>  (extracellular space)

124. L-Tyrosine exchange (EX_tyr__L_e)
   L-Tyrosine <=>  (extracellular space)

125. Uracil exchange (EX_ura_e)
   Uracil <=>  (extracellular space)

126. L-Valine exchange (EX_val__L_e)
   L-Valine <=>  (extracellular space)

127. Xanthine exchange (EX_xan_e)
   Xanthine <=>  (extracellular space)

128. Zinc exchange (EX_zn2_e)
   Zinc <=>  (extracellular space)

Genes: YH_bin_32_GM001612, YH_bin_32_GM000260, YH_bin_32_GM002400, YH_bin_32_GM002090, YH_bin_32_GM001103, YH_bin_32_GM000709